Pathway: Metabolic pathways - Mycobacterium canettii CIPT 140070008 (part 7 of 8)
KEGG pathway mcv01100
Organism: Mycobacterium canettii CIPT 140070008 (Prokaryotes > Bacteria > Actinomycetota > Mycobacterium)
Genes are placed on KEGG's reference pathway by orthology. The organism may not use every step.

Further reactions:
* Hydroxyproline <=> L-1-Pyrroline-3-hydroxy-5-carboxylate. Hydroxyproline + NADP+ <=> L-1-Pyrroline-3-hydroxy-5-carboxylate + NADPH + H+ (R03293, EC 1.5.1.2). Catalysed by pyrroline-5-carboxylate reductase: proC.
* alpha-D-Ribose 1-phosphate <=> D-Ribose 5-phosphate (R01057, EC 5.4.2.2). Catalysed by phosphoglucomutase: pgm.
* UMP <=> UTP. UTP + H2O <=> UMP + Diphosphate (R00662, EC 3.6.1.9, 3.6.1.-). Catalysed by nucleoside triphosphate diphosphatase: BN43_30049; nucleoside triphosphate pyrophosphatase: BN43_60297.
* UMP <=> Uracil. UMP + Diphosphate <=> Uracil + 5-Phospho-alpha-D-ribose 1-diphosphate (R00966, EC 2.4.2.9). Catalysed by uracil phosphoribosyltransferase: upp (BN43_60326); pyrimidine operon attenuation protein / uracil phosphoribosyltransferase: pyrR (BN43_30484).
* Thiamin diphosphate <=> Thiamin monophosphate. Thiamin diphosphate + H2O <=> Thiamin monophosphate + Orthophosphate (R00615, EC 3.6.1.-). Catalysed by ribosome biogenesis GTPase / thiamine phosphate phosphatase: BN43_60238.
* Thiamin diphosphate <=> Thiamin triphosphate. Thiamin diphosphate + ADP <=> Thiamin triphosphate + AMP (R11319, EC 2.7.4.3). Catalysed by adenylate kinase: adk.
* 1-Phosphatidyl-D-myo-inositol <=> Inositol 1-phosphate. 1-Phosphatidyl-D-myo-inositol + H2O <=> Inositol 1-phosphate + 1,2-Diacyl-sn-glycerol (R03332, EC 3.1.4.3). Catalysed by phospholipase C: BN43_30889, plcC (BN43_31613), plcB (BN43_31614), plcA (BN43_31615).
* Inositol 1-phosphate <=> myo-Inositol. Inositol 1-phosphate + H2O <=> myo-Inositol + Orthophosphate (R01185, EC 3.1.3.25). Catalysed by myo-inositol-1(or 4)-monophosphatase: impA, suhB.
* 1-Phosphatidyl-D-myo-inositol <=> Phosphatidyl-myo-inositol monomannoside. GDP-D-mannose + 1-Phosphatidyl-D-myo-inositol <=> GDP + Phosphatidyl-myo-inositol monomannoside (R12038, EC 2.4.1.345). Catalysed by phosphatidyl-myo-inositol alpha-mannosyltransferase: pimA (BN43_40287).
* Phosphatidyl-myo-inositol monomannoside <=> Triacylated phosphatidyl-myo-inositol monomannoside. Acyl-CoA + Phosphatidyl-myo-inositol monomannoside <=> CoA + Triacylated phosphatidyl-myo-inositol monomannoside (R12039, EC 2.3.1.265). Catalysed by phosphatidylinositol dimannoside acyltransferase: BN43_40288.
* Triacylated phosphatidyl-myo-inositol monomannoside <=> Triacylated phosphatidyl-myo-inositol dimannoside. GDP-D-mannose + Triacylated phosphatidyl-myo-inositol monomannoside <=> GDP + Triacylated phosphatidyl-myo-inositol dimannoside (R12041, EC 2.4.1.346). Catalysed by phosphatidyl-myo-inositol dimannoside synthase: BN43_31420.
* Triacylated phosphatidyl-myo-inositol dimannoside <=> Triacylated phosphatidyl-myo-inositol trimannoside. GDP-D-mannose + Triacylated phosphatidyl-myo-inositol dimannoside <=> GDP + Triacylated phosphatidyl-myo-inositol trimannoside (R11994, EC 2.4.1.-). Catalysed by alpha-1,6-mannosyltransferase: pimC (BN43_30890).
* Phosphatidyl-myo-inositol monomannoside <=> Phosphatidyl-myo-inositol dimannoside. GDP-D-mannose + Phosphatidyl-myo-inositol monomannoside <=> GDP + Phosphatidyl-myo-inositol dimannoside (R12040, EC 2.4.1.346). Catalysed by phosphatidyl-myo-inositol dimannoside synthase: BN43_31420.
* Phosphatidyl-myo-inositol dimannoside <=> Triacylated phosphatidyl-myo-inositol dimannoside. Acyl-CoA + Phosphatidyl-myo-inositol dimannoside <=> CoA + Triacylated phosphatidyl-myo-inositol dimannoside (R12042, EC 2.3.1.265). Catalysed by phosphatidylinositol dimannoside acyltransferase: BN43_40288.
* 2-Polyprenyl-6-methoxy-1,4-benzoquinone <=> 2-Polyprenyl-3-methyl-6-methoxy-1,4-benzoquinone. 2-Polyprenyl-6-methoxy-1,4-benzoquinone + S-Adenosyl-L-methionine <=> 2-Polyprenyl-3-methyl-6-methoxy-1,4-benzoquinone + S-Adenosyl-L-homocysteine (R08774). Catalysed by demethylmenaquinone methyltransferase / 2-methoxy-6-polyprenyl-1,4-benzoquinol methylase: ubiE.
* Links Ubiquinol and Ubiquinone. 2 Ubiquinol + Oxygen + 4 H+ <=> 2 Ubiquinone + 2 H2O + 4 H+ (R11325, EC 7.1.1.7). Catalysed by cytochrome bd ubiquinol oxidase subunit I: cydA (BN43_30739); cytochrome bd ubiquinol oxidase subunit II: BN43_30738.
* L-Homocysteine <=> L-Methionine. S-Methyl-L-methionine + L-Homocysteine <=> 2 L-Methionine (R11063, EC 2.1.1.10). Catalysed by homocysteine S-methyltransferase: mmuM (BN43_40120).
* meso-2,6-Diaminoheptanedioate <=> UDP-N-acetylmuramoyl-L-alanyl-gamma-D-glutamyl-meso-2,6-diaminopimelate. ATP + UDP-N-acetylmuramoyl-L-alanyl-D-glutamate + meso-2,6-Diaminoheptanedioate <=> ADP + Orthophosphate + UDP-N-acetylmuramoyl-L-alanyl-gamma-D-glutamyl-meso-2,6-diaminopimelate (R02788, EC 6.3.2.13). Catalysed by UDP-N-acetylmuramoyl-L-alanyl-D-glutamate--2,6-diaminopimelate ligase: murE (BN43_31382).
* UDP-N-acetylmuramoyl-L-alanyl-gamma-D-glutamyl-meso-2,6-diaminopimelate <=> UDP-N-acetylmuramoyl-L-alanyl-D-glutamyl-6-carboxy-L-lysyl-D-alanyl-D-alanine. ATP + UDP-N-acetylmuramoyl-L-alanyl-gamma-D-glutamyl-meso-2,6-diaminopimelate + D-Alanyl-D-alanine <=> ADP + Orthophosphate + UDP-N-acetylmuramoyl-L-alanyl-D-glutamyl-6-carboxy-L-lysyl-D-alanyl-D-alanine (R04617, EC 6.3.2.10). Catalysed by UDP-N-acetylmuramoyl-tripeptide--D-alanyl-D-alanine ligase: murF (BN43_31381).
* UDP-N-acetylmuramoyl-L-alanyl-D-glutamyl-6-carboxy-L-lysyl-D-alanyl-D-alanine <=> Undecaprenyl-diphospho-N-acetylmuramoyl-L-alanyl-D-glutamyl-meso-2,6-diaminopimeloyl-D-alanyl-D-alanine. UDP-N-acetylmuramoyl-L-alanyl-D-glutamyl-6-carboxy-L-lysyl-D-alanyl-D-alanine + di-trans,poly-cis-Undecaprenyl phosphate <=> UMP + Undecaprenyl-diphospho-N-acetylmuramoyl-L-alanyl-D-glutamyl-meso-2,6-diaminopimeloyl-D-alanyl-D-alanine (R05630, EC 2.7.8.13). Catalysed by phospho-N-acetylmuramoyl-pentapeptide-transferase: murX (BN43_31380).
* Undecaprenyl-diphospho-N-acetylmuramoyl-L-alanyl-D-glutamyl-meso-2,6-diaminopimeloyl-D-alanyl-D-alanine <=> Undecaprenyl-diphospho-N-acetylmuramoyl-(N-acetylglucosamine)-L-alanyl-D-glutamyl-meso-2,6-diaminopimeloyl-D-alanyl-D-alanine. Undecaprenyl-diphospho-N-acetylmuramoyl-L-alanyl-D-glutamyl-meso-2,6-diaminopimeloyl-D-alanyl-D-alanine + UDP-N-acetyl-alpha-D-glucosamine <=> Undecaprenyl-diphospho-N-acetylmuramoyl-(N-acetylglucosamine)-L-alanyl-D-glutamyl-meso-2,6-diaminopimeloyl-D-alanyl-D-alanine + UDP (R05032, EC 2.4.1.227). Catalysed by UDP-N-acetylglucosamine--N-acetylmuramyl-(pentapeptide) pyrophosphoryl-undecaprenol N-acetylglucosamine transferase: murG (BN43_31376).
* UDP-glucose <=> D-Glucose 1-phosphate. UDP-glucose + H2O <=> UMP + D-Glucose 1-phosphate (R00287, EC 3.6.1.9). Catalysed by nucleoside triphosphate diphosphatase: BN43_30049.
* Sucrose <=> D-Glucose + D-Fructose. Sucrose + H2O <=> D-Fructose + D-Glucose (R00801, EC 3.2.1.20). Catalysed by alpha-glucosidase: aglA (BN43_40134).
* alpha,alpha-Trehalose <=> D-Glucose. alpha,alpha-Trehalose + H2O <=> 2 D-Glucose (R00010, EC 3.2.1.28). Catalysed by alpha,alpha-trehalase: otsB (BN43_70029); alpha,alpha-trehalase: BN43_40052.
* UDP-glucose <=> alpha,alpha'-Trehalose 6-phosphate. UDP-glucose + alpha-D-Glucose 6-phosphate <=> UDP + alpha,alpha'-Trehalose 6-phosphate (R02737, EC 2.4.1.15). Catalysed by trehalose 6-phosphate synthase: otsA (BN43_70157).
* alpha,alpha'-Trehalose 6-phosphate <=> alpha,alpha-Trehalose. alpha,alpha'-Trehalose 6-phosphate + H2O <=> alpha,alpha-Trehalose + Orthophosphate (R02778, EC 3.1.3.12). Catalysed by trehalose 6-phosphate phosphatase: otsB.
* Cellobiose <=> D-Glucose. Cellobiose + H2O <=> 2 D-Glucose (R00306, EC 3.2.1.21). Catalysed by beta-glucosidase: bglS.
* Cellulose <=> Cellodextrin. Cellulose + H2O <=> Cellulose + Cellodextrin (R11307, EC 3.2.1.4). Catalysed by endoglucanase: celA (BN43_10070).
* Cellodextrin <=> Cellobiose. Cellodextrin + (n-2) H2O <=> (n-2) D-Glucose + Cellobiose (R02887, EC 3.2.1.21). Catalysed by beta-glucosidase: bglS.
* Cellodextrin <=> Cellobiose (R11308, EC 3.2.1.4). Catalysed by endoglucanase: celA.
* beta-D-Glucoside <=> D-Glucose. beta-D-Glucoside + H2O <=> D-Glucose + ROH (R03527, EC 3.2.1.21). Catalysed by beta-glucosidase: bglS.
* D-Glucuronolactone <=> D-Glucarate. D-Glucuronolactone + NAD+ + 2 H2O <=> D-Glucarate + NADH + H+ (R02957, EC 1.2.1.3). Catalysed by aldehyde dehydrogenase (NAD+): BN43_10169, BN43_10251, aldA.
* O-Succinyl-L-homoserine <=> 2-Oxobutanoate. O-Succinyl-L-homoserine + H2O <=> 2-Oxobutanoate + Succinate + Ammonia (R00999, EC 2.5.1.48). Catalysed by cystathionine gamma-synthase: metB.
* O-Succinyl-L-homoserine <=> L-Homocysteine. O-Succinyl-L-homoserine + Hydrogen sulfide <=> L-Homocysteine + Succinate (R01288, EC 2.5.1.48, 2.5.1.-). Catalysed by cystathionine gamma-synthase: metB; O-succinylhomoserine sulfhydrylase: metZ (BN43_10424).
* Indole-3-acetaldehyde <=> Indole-3-acetate. Indole-3-acetaldehyde + NAD+ + H2O <=> Indole-3-acetate + NADH + H+ (R02678, EC 1.2.1.3). Catalysed by aldehyde dehydrogenase (NAD+): BN43_10169, BN43_10251, aldA.
* (Indol-3-yl)acetamide <=> Indole-3-acetate. (Indol-3-yl)acetamide + H2O <=> Indole-3-acetate + Ammonia (R03096, EC 3.5.1.4). Catalysed by amidase: amiB, amiA, amiC, amiD.
* 3-Hydroxyanthranilate <=> Cinnavalininate. 2 3-Hydroxyanthranilate + 4 Oxygen <=> Cinnavalininate + 2 Superoxide + 2 Hydrogen peroxide + 2 H+ (R02670, EC 1.11.1.21). Catalysed by catalase-peroxidase: katG.
* Nicotinate D-ribonucleotide <=> Nicotinate. Nicotinate D-ribonucleotide + Diphosphate + ADP + Orthophosphate <=> Nicotinate + 5-Phospho-alpha-D-ribose 1-diphosphate + ATP + H2O + H+ (R01724, EC 6.3.4.21). Catalysed by nicotinate phosphoribosyltransferase: BN43_10626, BN43_30429.
* Nicotinate <=> Nicotinamide. Nicotinamide + H2O <=> Nicotinate + Ammonia (R01268, EC 3.5.1.19). Catalysed by nicotinamidase/pyrazinamidase: pncA (BN43_31229).
* Nicotinate D-ribonucleotide <=> Deamino-NAD+. Deamino-NAD+ + H2O <=> AMP + Nicotinate D-ribonucleotide (R03004, EC 3.6.1.22, 3.6.1.9). Catalysed by NAD+ diphosphatase: nudC (BN43_60200); nucleoside triphosphate diphosphatase: BN43_30049.
* Nicotinate D-ribonucleoside <=> Nicotinate. Nicotinate D-ribonucleoside + Orthophosphate <=> Nicotinate + alpha-D-Ribose 1-phosphate + H+ (R02295, EC 2.4.2.1). Catalysed by purine-nucleoside phosphorylase: deoD.
* NAD+ <=> NADP+. ATP + NAD+ <=> ADP + NADP+ (R00104, EC 2.7.1.23). Catalysed by NAD+ kinase: ppnK (BN43_30815).
* NAD+ <=> NADP+. NADPH + NAD+ <=> NADP+ + NADH (R00112, EC 1.6.1.1). Catalysed by NAD(P) transhydrogenase: sthA (BN43_40389).
* NAD+ <=> Nicotinamide. NAD+ + Histone N6-acetyl-L-lysine + H2O <=> Nicotinamide + Histone-L-lysine + O-Acetyl-ADP-ribose + H+ (R10633, EC 2.3.1.286). Catalysed by NAD-dependent protein deacetylase/lipoamidase: BN43_30214.
* NAD+ <=> Nicotinamide. NAD+ + Protein N6-acetyl-L-lysine + H2O <=> Nicotinamide + Protein lysine + O-Acetyl-ADP-ribose + H+ (R10634, EC 2.3.1.286). Catalysed by NAD-dependent protein deacetylase/lipoamidase: BN43_30214.
* NAD+ <=> NADP+. NADPH + NAD+ + H+ <=> NADP+ + NADH + H+ (R13176, EC 7.1.1.1). Catalysed by proton-translocating NAD(P)+ transhydrogenase subunit beta: pntB (BN43_10180).
* dGDP <=> dGTP. dGTP + Pyruvate <=> dGDP + Phosphoenolpyruvate (R01858, EC 2.7.1.40). Catalysed by pyruvate kinase: pykA.
* dGDP <=> dGMP. ATP + dGMP <=> ADP + dGDP (R02090, EC 2.7.4.8). Catalysed by guanylate kinase: gmk.
* dCDP <=> dCMP. ATP + dCMP <=> ADP + dCDP (R01665, EC 2.7.4.25). Catalysed by CMP/dCMP kinase: cmk.
* Links Enzyme N6-(lipoyl)lysine + 4-Methyl-2-oxopentanoate and [Dihydrolipoyllysine-residue (2-methylpropanoyl)transferase] S-(3-methylbutanoyl)dihydrolipoyllysine. 4-Methyl-2-oxopentanoate + Enzyme N6-(lipoyl)lysine <=> [Dihydrolipoyllysine-residue (2-methylpropanoyl)transferase] S-(3-methylbutanoyl)dihydrolipoyllysine + CO2 (R01702, EC 1.2.4.4). Catalysed by 2-oxoisovalerate dehydrogenase E1 component subunit alpha: pdhA; 2-oxoisovalerate dehydrogenase E1 component subunit beta: pdhB.
* L-Alanine <=> Pyruvate. L-Alanine + NAD+ + H2O <=> Pyruvate + Ammonia + NADH + H+ (R00396, EC 1.4.1.1). Catalysed by alanine dehydrogenase: ald (BN43_40467).
* L-Alanine <=> D-Alanine (R00401, EC 5.1.1.1). Catalysed by alanine racemase: alr (BN43_70077).
* Formyl-CoA <=> Oxalyl-CoA. Oxalyl-CoA <=> Formyl-CoA + CO2 (R01908, EC 4.1.1.8). Catalysed by oxalyl-CoA decarboxylase: oxcA (BN43_10138).
* L-Citrulline <=> L-Arginine. L-Arginine + H2O <=> L-Citrulline + Ammonia (R00552, EC 3.5.3.6). Catalysed by arginine deiminase: arcA (BN43_30027).
* 4-Guanidinobutanamide <=> 4-Guanidinobutanoate. 4-Guanidinobutanamide + H2O <=> 4-Guanidinobutanoate + Ammonia (R03180, EC 3.5.1.4). Catalysed by amidase: amiB, amiA, amiC, amiD.
* D-Arginine <=> 5-Guanidino-2-oxopentanoate. D-Arginine + H2O + Oxygen <=> 5-Guanidino-2-oxopentanoate + Ammonia + Hydrogen peroxide (R02923, EC 1.4.3.3). Catalysed by D-amino-acid oxidase: aao.
* Indole <=> L-Tryptophan. L-Serine + Indole <=> L-Tryptophan + H2O (R00674, EC 4.2.1.20). Catalysed by tryptophan synthase alpha chain: trpA; tryptophan synthase beta chain: trpB.
* Pyridoxal phosphate <=> Pyridoxamine phosphate. Pyridoxamine phosphate + H2O + Oxygen <=> Pyridoxal phosphate + Ammonia + Hydrogen peroxide (R00277, EC 1.4.3.5). Catalysed by pyridoxamine 5'-phosphate oxidase: pdxH.
* O-Phospho-L-serine <=> L-Cysteine. O-Phospho-L-serine + Hydrogen sulfide <=> L-Cysteine + Orthophosphate (R07274, EC 2.5.1.47). Catalysed by cysteine synthase: cysK.
* O-Phospho-L-serine <=> S-Sulfo-L-cysteine. O-Phospho-L-serine + Thiosulfate <=> S-Sulfo-L-cysteine + Orthophosphate (R12092, EC 2.8.5.1). Catalysed by S-sulfo-L-cysteine synthase (3-phospho-L-serine-dependent): cysK (BN43_20299).
* Tryptamine <=> Indole-3-acetaldehyde. Tryptamine + H2O + Oxygen <=> Indole-3-acetaldehyde + Ammonia + Hydrogen peroxide (R02173, EC 1.4.3.4). Catalysed by monoamine oxidase: aofH.
* Androstenedione <=> Androsta-1,4-diene-3,17-dione. Androstenedione + Acceptor <=> Androsta-1,4-diene-3,17-dione + Reduced acceptor (R09884, EC 1.3.99.4). Catalysed by 3-oxosteroid 1-dehydrogenase: kstD (BN43_90035).
* Androsta-1,4-diene-3,17-dione <=> 9alpha-Hydroxyandrosta-1,4-diene-3,17-dione. Androsta-1,4-diene-3,17-dione + 2 Reduced ferredoxin + 2 H+ + Oxygen <=> 9alpha-Hydroxyandrosta-1,4-diene-3,17-dione + 2 Oxidized ferredoxin + H2O (R09860, EC 1.14.15.30). Catalysed by 3-ketosteroid 9alpha-monooxygenase subunit A: BN43_90021; 3-ketosteroid 9alpha-monooxygenase subunit B: hmp (BN43_90072).
* 3-Hydroxy-9,10-secoandrosta-1,3,5(10)-triene-9,17-dione <=> 3,4-Dihydroxy-9,10-secoandrosta-1,3,5(10)-triene-9,17-dione. 3-Hydroxy-9,10-secoandrosta-1,3,5(10)-triene-9,17-dione + Reduced FMN + Oxygen <=> 3,4-Dihydroxy-9,10-secoandrosta-1,3,5(10)-triene-9,17-dione + FMN + H2O (R09819, EC 1.14.14.12). Catalysed by 3-hydroxy-9,10-secoandrosta-1,3,5(10)-triene-9,17-dione monooxygenase: hsaA (BN43_90071); 3-hydroxy-9,10-secoandrosta-1,3,5(10)-triene-9,17-dione monooxygenase reductase component: BN43_90068.
* 3,4-Dihydroxy-9,10-secoandrosta-1,3,5(10)-triene-9,17-dione <=> 3-Hydroxy-5,9,17-trioxo-4,5:9,10-disecoandrosta-1(10),2-dien-4-oate. 3,4-Dihydroxy-9,10-secoandrosta-1,3,5(10)-triene-9,17-dione + Oxygen <=> 3-Hydroxy-5,9,17-trioxo-4,5:9,10-disecoandrosta-1(10),2-dien-4-oate (R04597, EC 1.13.11.25). Catalysed by 3,4-dihydroxy-9,10-secoandrosta-1,3,5(10)-triene-9,17-dione 4,5-dioxygenase: hsaC (BN43_90069).
* 3-Hydroxy-5,9,17-trioxo-4,5:9,10-disecoandrosta-1(10),2-dien-4-oate <=> 3-[(3aS,4S,7aS)-7a-Methyl-1,5-dioxo-octahydro-1H-inden-4-yl]propanoate. 3-Hydroxy-5,9,17-trioxo-4,5:9,10-disecoandrosta-1(10),2-dien-4-oate + H2O <=> 3-[(3aS,4S,7aS)-7a-Methyl-1,5-dioxo-octahydro-1H-inden-4-yl]propanoate + (2Z,4Z)-2-Hydroxyhexa-2,4-dienoate (R09883, EC 3.7.1.17). Catalysed by 4,5:9,10-diseco-3-hydroxy-5,9,17-trioxoandrosta-1(10),2-diene-4-oate hydrolase: bphD (BN43_90070).
* 3-[(3aS,4S,7aS)-7a-Methyl-1,5-dioxo-octahydro-1H-inden-4-yl]propanoate <=> 3-[(3aS,4S,7aS)-7a-Methyl-1,5-dioxo-octahydro-1H-inden-4-yl]propanoyl-CoA. ATP + 3-[(3aS,4S,7aS)-7a-Methyl-1,5-dioxo-octahydro-1H-inden-4-yl]propanoate + CoA <=> AMP + Diphosphate + 3-[(3aS,4S,7aS)-7a-Methyl-1,5-dioxo-octahydro-1H-inden-4-yl]propanoyl-CoA (R10769, EC 6.2.1.41). Catalysed by HIP---CoA ligase: fadD (BN43_90059).
* Thymine <=> Thymidine. Thymidine + Orthophosphate <=> Thymine + 2-Deoxy-D-ribose 1-phosphate (R01570, EC 2.4.2.4). Catalysed by thymidine phosphorylase: deoA (BN43_60333).
* dTTP <=> dTMP. dTTP + H2O <=> dTMP + Diphosphate (R11323, EC 3.6.1.9, 3.6.1.-). Catalysed by nucleoside triphosphate diphosphatase: BN43_30049; nucleoside triphosphate pyrophosphatase: BN43_60297.
* 7,8-Diaminononanoate <=> 8-Amino-7-(carboxyamino)nonanoate. 7,8-Diaminononanoate + CO2 <=> 8-Amino-7-(carboxyamino)nonanoate (R12933, EC 6.3.3.3). Catalysed by dethiobiotin synthetase: bioD.
* 3-Hydroxypimeloyl-CoA <=> 3-Oxopimeloyl-CoA. 3-Hydroxypimeloyl-CoA + NAD+ <=> 3-Oxopimeloyl-CoA + NADH + H+ (R05305, EC 1.1.1.35). Catalysed by 3-hydroxyacyl-CoA dehydrogenase / enoyl-CoA hydratase / 3-hydroxybutyryl-CoA epimerase: fadB.
* 3-Oxopimeloyl-CoA <=> Glutaryl-CoA. 3-Oxopimeloyl-CoA + CoA <=> Glutaryl-CoA + Acetyl-CoA (R05586, EC 2.3.1.16). Catalysed by acetyl-CoA acyltransferase: fadA, ltp.
* Biotin <=> Biotinyl-5'-AMP. ATP + Biotin <=> Diphosphate + Biotinyl-5'-AMP (R01074, EC 6.3.4.15). Catalysed by BirA family transcriptional regulator, biotin operon repressor / biotin---[acetyl-CoA-carboxylase] ligase: birA (BN43_60294).
* Biotinyl-5'-AMP <=> Holo-[carboxylase]. Biotinyl-5'-AMP + Apo-[carboxylase] <=> AMP + Holo-[carboxylase] (R05145, EC 6.3.4.15). Catalysed by BirA family transcriptional regulator, biotin operon repressor / biotin---[acetyl-CoA-carboxylase] ligase: birA.
* Urea <=> HCO3-. Urea + 2 H2O <=> HCO3- + 2 Ammonia (R13420, EC 3.5.1.5). Catalysed by urease subunit alpha: ureC (BN43_30990); urease subunit beta: ureB (BN43_30989); urease subunit gamma: ureA (BN43_30988).
* HCO3- <=> CO2. HCO3- + H+ <=> CO2 + H2O (R10092, EC 4.2.1.1). Catalysed by carbonic anhydrase: BN43_30364, BN43_60288, cynT (BN43_90090).
* ADP-glucose <=> alpha-Maltose 1-phosphate. ADP-glucose + D-Glucose 1-phosphate <=> ADP + alpha-Maltose 1-phosphate (R11530, EC 2.4.1.342). Catalysed by alpha-maltose-1-phosphate synthase: BN43_30281.
* alpha-Maltose 1-phosphate <=> Amylose. alpha-Maltose 1-phosphate + Amylose(n) <=> Orthophosphate + Amylose(n+2) (R09994, EC 2.4.99.16). Catalysed by starch synthase (maltosyl-transferring): glgE (BN43_30425).
* Starch <=> Dextrin. Starch <=> Dextrin + Maltose (R02112, EC 3.2.1.1). Catalysed by maltose alpha-D-glucosyltransferase / alpha-amylase: treS (BN43_10147).
* Maltodextrin <=> Maltose. Maltodextrin + H2O <=> Maltose (R11262, EC 3.2.1.1). Catalysed by maltose alpha-D-glucosyltransferase / alpha-amylase: treS.
* Maltose <=> D-Glucose. Maltose + H2O <=> 2 D-Glucose (R00028, EC 3.2.1.20). Catalysed by alpha-glucosidase: aglA.
* Maltose <=> alpha,alpha-Trehalose (R01557, EC 5.4.99.16). Catalysed by maltose alpha-D-glucosyltransferase / alpha-amylase: treS.
* Maltose <=> D-Glucose. Amylose + n D-Glucose <=> n Maltose (R05196, EC 2.4.1.25). Catalysed by 4-alpha-glucanotransferase: malQ.
* Maltose <=> alpha-Maltose 1-phosphate. ATP + Maltose <=> ADP + alpha-Maltose 1-phosphate (R09945, EC 2.7.1.175). Catalysed by maltokinase: BN43_10148.
* 4a-Hydroxytetrahydrobiopterin <=> Dihydrobiopterin. 4a-Hydroxytetrahydrobiopterin <=> Dihydrobiopterin + H2O (R04734, EC 4.2.1.96). Catalysed by 4a-hydroxytetrahydrobiopterin dehydratase: BN43_30226, moaB (BN43_60104), BN43_60344.
* Tetrahydrobiopterin <=> 7,8-Dihydrobiopterin. Tetrahydrobiopterin + NADP+ <=> 7,8-Dihydrobiopterin + NADPH + H+ (R11765, EC 1.5.1.3). Catalysed by dihydrofolate reductase: dfrA.
* Naringenin <=> Naringenin 7-O-beta-D-glucoside. Naringenin 7-O-beta-D-glucoside + H2O <=> Naringenin + beta-D-Glucose (R13081, EC 3.2.1.21). Catalysed by beta-glucosidase: bglS.
* Tyramine <=> 4-Hydroxyphenylacetaldehyde. Tyramine + H2O + Oxygen <=> 4-Hydroxyphenylacetaldehyde + Ammonia + Hydrogen peroxide (R02382, EC 1.4.3.4). Catalysed by monoamine oxidase: aofH.
* Trehalose dimycolate <=> Mycolic acid. Trehalose dimycolate + H2O <=> Mycolic acid + Trehalose monomycolate (R13279). Catalysed by trehalose dimycolate hydrolase: cut (BN43_70119).
* (S)-4-Hydroxymandelonitrile <=> Dhurrin. Dhurrin + H2O <=> (S)-4-Hydroxymandelonitrile + beta-D-Glucose (R10035, EC 3.2.1.21). Catalysed by beta-glucosidase: bglS.
* Sphinganine <=> Dihydroceramide. Dihydroceramide + H2O <=> Fatty acid + Sphinganine (R06518, EC 3.5.1.23). Catalysed by neutral ceramidase: BN43_20097.
* Phytosphingosine <=> Phytoceramide. Phytoceramide + H2O <=> Fatty acid + Phytosphingosine (R06528, EC 3.5.1.23). Catalysed by neutral ceramidase: BN43_20097.
* N-Acylsphingosine <=> Sphingomyelin. Sphingomyelin + H2O <=> N-Acylsphingosine + Choline phosphate (R02541, EC 3.1.4.12). Catalysed by sphingomyelin phosphodiesterase: BN43_20345.
* Reduced FMN <=> Dimethylbenzimidazole. Reduced FMN + Oxygen <=> Dimethylbenzimidazole + D-Erythrose 4-phosphate + H2O (R09083, EC 1.13.11.79). Catalysed by 5,6-dimethylbenzimidazole synthase: BN43_10338.
* S-(Hydroxymethyl)glutathione <=> S-Formylglutathione. S-(Hydroxymethyl)glutathione + NAD+ <=> S-Formylglutathione + NADH + H+ (R06983, EC 1.1.1.284). Catalysed by S-(hydroxymethyl)glutathione dehydrogenase / alcohol dehydrogenase: adhB.
* Molybdoenzyme molybdenum cofactor <=> Guanylyl molybdenum cofactor. Molybdoenzyme molybdenum cofactor + GTP <=> Guanylyl molybdenum cofactor + Diphosphate (R11581, EC 2.7.7.77). Catalysed by molybdenum cofactor guanylyltransferase: mobA (BN43_40114).
* Molybdoenzyme molybdenum cofactor <=> Cytidylyl molybdenum cofactor. Molybdoenzyme molybdenum cofactor + CTP <=> Cytidylyl molybdenum cofactor + Diphosphate (R11582, EC 2.7.7.76). Catalysed by molybdenum cofactor cytidylyltransferase: BN43_10404.
* Dopamine <=> 3,4-Dihydroxyphenylacetaldehyde. Dopamine + H2O + Oxygen <=> 3,4-Dihydroxyphenylacetaldehyde + Ammonia + Hydrogen peroxide (R04300, EC 1.4.3.4). Catalysed by monoamine oxidase: aofH.
* Dopamine <=> 3-Methoxytyramine. S-Adenosyl-L-methionine + Dopamine <=> S-Adenosyl-L-homocysteine + 3-Methoxytyramine (R04301, EC 2.1.1.6). Catalysed by catechol O-methyltransferase: BN43_30823.
* 3-Methoxytyramine <=> 3-Methoxy-4-hydroxyphenylacetaldehyde. 3-Methoxytyramine + H2O + Oxygen <=> 3-Methoxy-4-hydroxyphenylacetaldehyde + Hydrogen peroxide + Ammonia (R04890, EC 1.4.3.4). Catalysed by monoamine oxidase: aofH.
* Homovanillate <=> 3,4-Dihydroxyphenylacetate. S-Adenosyl-L-methionine + 3,4-Dihydroxyphenylacetate <=> S-Adenosyl-L-homocysteine + Homovanillate (R03304, EC 2.1.1.6). Catalysed by catechol O-methyltransferase: BN43_30823.
* 5-Oxoproline <=> L-Glutamate. ATP + 5-Oxoproline + 2 H2O <=> ADP + Orthophosphate + L-Glutamate (R00251, EC 3.5.2.9). Catalysed by 5-oxoprolinase (ATP-hydrolysing): oplA (BN43_10300).
* Propanoate <=> Propanoyl-CoA. ATP + Propanoate + CoA <=> AMP + Diphosphate + Propanoyl-CoA (R00925, EC 6.2.1.1). Catalysed by acetyl-CoA synthetase: acs.
* Propanoate <=> Propanoyl phosphate. ATP + Propanoate <=> ADP + Propanoyl phosphate (R01353, EC 2.7.2.1). Catalysed by acetate kinase: ackA.
* D-Tagatose 6-phosphate <=> D-Tagatose 1,6-bisphosphate. D-Tagatose 6-phosphate + ATP <=> D-Tagatose 1,6-bisphosphate + ADP (R03236, EC 2.7.1.11). Catalysed by 6-phosphofructokinase 2: pfkB; ATP-dependent phosphofructokinase / diphosphate-dependent phosphofructokinase: pfkA.
* D-Tagatose 6-phosphate <=> D-Tagatose 1,6-bisphosphate. CTP + D-Tagatose 6-phosphate <=> CDP + D-Tagatose 1,6-bisphosphate (R03237, EC 2.7.1.11). Catalysed by 6-phosphofructokinase 2: pfkB.
* D-Tagatose 6-phosphate <=> D-Tagatose 1,6-bisphosphate. UTP + D-Tagatose 6-phosphate <=> UDP + D-Tagatose 1,6-bisphosphate (R03238, EC 2.7.1.11). Catalysed by 6-phosphofructokinase 2: pfkB.
* D-Tagatose 6-phosphate <=> D-Tagatose 1,6-bisphosphate. ITP + D-Tagatose 6-phosphate <=> IDP + D-Tagatose 1,6-bisphosphate (R03239, EC 2.7.1.11). Catalysed by 6-phosphofructokinase 2: pfkB.
* myo-Inositol 4-phosphate <=> myo-Inositol. myo-Inositol 4-phosphate + H2O <=> myo-Inositol + Orthophosphate (R01186, EC 3.1.3.25). Catalysed by myo-inositol-1(or 4)-monophosphatase: impA, suhB.
* 4-Aminobutyraldehyde <=> 4-Aminobutanoate. 4-Aminobutyraldehyde + NADP+ + H2O <=> 4-Aminobutanoate + NADPH + H+ (R01986, EC 1.2.1.3). Catalysed by aldehyde dehydrogenase (NAD+): BN43_10169, BN43_10251, aldA.
* 4-Aminobutyraldehyde <=> 4-Aminobutanoate. 4-Aminobutyraldehyde + NAD+ + H2O <=> 4-Aminobutanoate + NADH + H+ (R02549, EC 1.2.1.3). Catalysed by aldehyde dehydrogenase (NAD+): BN43_10169, BN43_10251, aldA.
* L-Noradrenaline <=> 3,4-Dihydroxymandelaldehyde. L-Noradrenaline + H2O + Oxygen <=> 3,4-Dihydroxymandelaldehyde + Ammonia + Hydrogen peroxide (R02532, EC 1.4.3.4). Catalysed by monoamine oxidase: aofH.
* 3,4-Dihydroxymandelaldehyde <=> L-Adrenaline. L-Adrenaline + H2O + Oxygen <=> 3,4-Dihydroxymandelaldehyde + Methylamine + Hydrogen peroxide (R02919, EC 1.4.3.4). Catalysed by monoamine oxidase: aofH.
* L-Adrenaline <=> L-Metanephrine. S-Adenosyl-L-methionine + L-Adrenaline <=> S-Adenosyl-L-homocysteine + L-Metanephrine (R02920, EC 2.1.1.6). Catalysed by catechol O-methyltransferase: BN43_30823.
* L-Metanephrine <=> 3-Methoxy-4-hydroxyphenylglycolaldehyde. L-Metanephrine + H2O + Oxygen <=> 3-Methoxy-4-hydroxyphenylglycolaldehyde + Hydrogen peroxide + Methylamine (R04894, EC 1.4.3.4). Catalysed by monoamine oxidase: aofH.
* 3,4-Dihydroxymandelaldehyde <=> 3,4-Dihydroxyphenylethyleneglycol. 3,4-Dihydroxyphenylethyleneglycol + NAD+ <=> 3,4-Dihydroxymandelaldehyde + NADH + H+ (R04880, EC 1.1.1.1). Catalysed by alcohol dehydrogenase: adh; S-(hydroxymethyl)glutathione dehydrogenase / alcohol dehydrogenase: adhB; alcohol dehydrogenase, propanol-preferring: adhA.
* 3,4-Dihydroxyphenylethyleneglycol <=> 3-Methoxy-4-hydroxyphenylethyleneglycol. S-Adenosyl-L-methionine + 3,4-Dihydroxyphenylethyleneglycol <=> S-Adenosyl-L-homocysteine + 3-Methoxy-4-hydroxyphenylethyleneglycol (R04881, EC 2.1.1.6). Catalysed by catechol O-methyltransferase: BN43_30823.
* 3,4-Dihydroxymandelate <=> 3-Methoxy-4-hydroxymandelate. S-Adenosyl-L-methionine + 3,4-Dihydroxymandelate <=> S-Adenosyl-L-homocysteine + 3-Methoxy-4-hydroxymandelate (R04887, EC 2.1.1.6). Catalysed by catechol O-methyltransferase: BN43_30823.
* L-Noradrenaline <=> L-Normetanephrine. S-Adenosyl-L-methionine + L-Noradrenaline <=> S-Adenosyl-L-homocysteine + L-Normetanephrine (R02534, EC 2.1.1.6). Catalysed by catechol O-methyltransferase: BN43_30823.
* L-Normetanephrine <=> 3-Methoxy-4-hydroxyphenylglycolaldehyde. L-Normetanephrine + H2O + Oxygen <=> 3-Methoxy-4-hydroxyphenylglycolaldehyde + Ammonia + Hydrogen peroxide (R04893, EC 1.4.3.4). Catalysed by monoamine oxidase: aofH.
* L-Glutamate 5-semialdehyde <=> L-Glutamate. L-Glutamate 5-semialdehyde + NAD+ + H2O <=> L-Glutamate + NADH + H+ (R00245, EC 1.2.1.88). Catalysed by 1-pyrroline-5-carboxylate dehydrogenase: rocA.
* 3'-Phosphoadenylyl sulfate <=> Adenylyl sulfate. 3'-Phosphoadenylyl sulfate + H2O <=> Adenylyl sulfate + Orthophosphate (R00508, EC 3.1.3.7). Catalysed by 3'(2'), 5'-bisphosphate nucleotidase: cysQ (BN43_31348); bifunctional oligoribonuclease and PAP phosphatase NrnA: BN43_40527.
* UDP-L-arabinose <=> UDP-L-arabinofuranose (R09009, EC 5.4.99.9). Catalysed by UDP-galactopyranose mutase: glf.
* sn-Glycerol 3-phosphate <=> Glycerol. sn-Glycerol 3-phosphate + H2O <=> Glycerol + Orthophosphate (R00841, EC 3.1.3.21). Catalysed by glycerol-1-phosphatase: BN43_30812.
* sn-Glycerol 3-phosphate <=> Glycerone phosphate. sn-Glycerol 3-phosphate + NAD+ <=> Glycerone phosphate + NADH + H+ (R00842, EC 1.1.1.94). Catalysed by glycerol-3-phosphate dehydrogenase (NAD(P)+): gpdA (BN43_10616), gpdA (BN43_40690).
* sn-Glycerol 3-phosphate <=> Glycerone phosphate. sn-Glycerol 3-phosphate + NADP+ <=> Glycerone phosphate + NADPH + H+ (R00844, EC 1.1.1.94). Catalysed by glycerol-3-phosphate dehydrogenase (NAD(P)+): gpdA.
* sn-Glycerol 3-phosphate <=> Glycerol. ATP + Glycerol <=> ADP + sn-Glycerol 3-phosphate (R00847, EC 2.7.1.30). Catalysed by glycerol kinase: glpK (BN43_90202).
* sn-Glycerol 3-phosphate <=> Glycerone phosphate. sn-Glycerol 3-phosphate + FAD <=> Glycerone phosphate + FADH2 (R00848, EC 1.1.5.3). Catalysed by glycerol-3-phosphate dehydrogenase: glpD (BN43_31492), glpD (BN43_60318).
* Acylglycerone phosphate <=> O-Alkylglycerone phosphate. Acylglycerone phosphate + Long-chain alcohol <=> O-Alkylglycerone phosphate + Long-chain acid anion (R04311, EC 2.5.1.26). Catalysed by alkyldihydroxyacetonephosphate synthase: BN43_31494, agpS (BN43_60101).
* 1,2-Diacyl-sn-glycerol <=> Phosphatidate. ATP + 1,2-Diacyl-sn-glycerol <=> ADP + Phosphatidate (R02240, EC 2.7.1.107). Catalysed by diacylglycerol kinase (ATP): BN43_31495.
